Cardiolipin Biosynthesis CL(18:0/18:2(9Z,12Z)/16:1(9Z)/18:1(9Z)) (SMP0212661)

Organism: Homo sapiens
Category: Metabolite Pathway / Metabolic

Summary:
Cardiolipin (CL) is an important component of the inner mitochondrial membrane where it constitutes about 20% of the total lipid composition. It is essential for the optimal function of numerous enzymes that are involved in mitochondrial energy metabolism (Wikipedia). Cardiolipin biosynthesis occurs mainly in the mitochondria, but there also exists an alternative synthesis route for CDP-diacylglycerol that takes place in the endoplasmic reticulum. This second route may supplement this pathway. All membrane-localized enzymes are coloured dark green in the image. First, dihydroxyacetone phosphate (or glycerone phosphate) from glycolysis is used by the cytosolic enzyme glycerol-3-phosphate dehydrogenase [NAD(+)] to synthesize sn-glycerol 3-phosphate. Second, the mitochondrial outer membrane enzyme glycerol-3-phosphate acyltransferase esterifies an acyl-group to the sn-1 position of sn-glycerol 3-phosphate to form 1-acyl-sn-glycerol 3-phosphate (lysophosphatidic acid or LPA). Third, the enzyme 1-acyl-sn-glycerol-3-phosphate acyltransferase converts LPA into phosphatidic acid (PA or 1,2-diacyl-sn-glycerol 3-phosphate) by esterifying an acyl-group to the sn-2 position of the glycerol backbone. PA is then transferred to the inner mitochondrial membrane to continue cardiolipin synthesis. Fourth, magnesium-dependent phosphatidate cytidylyltransferase catalyzes the conversion of PA into CDP-diacylglycerol. Fifth, CDP-diacylglycerol--glycerol-3-phosphate 3-phosphatidyltransferase synthesizes phosphatidylglycerophosphate (PGP). Sixth, phosphatidylglycerophosphatase and protein-tyrosine phosphatase dephosphorylates PGP to form phosphatidylglycerol (PG). Last, cardiolipin synthase catalyzes the synthesis of cardiolipin by transferring a phosphatidyl group from a second CDP-diacylglycerol to PG. It requires a divalent metal cation cofactor.

Proteins:
Glycerol-3-phosphate dehydrogenase [NAD(+)], cytoplasmic (GPD1, P21695); 1-Acyl-sn-glycerol-3-phosphate acyltransferase epsilon (AGPAT5, Q9NUQ2); Phosphatidate cytidylyltransferase 2 (CDS2, O95674); CDP-diacylglycerol--glycerol-3-phosphate 3-phosphatidyltransferase, mitochondrial (PGS1, Q32NB8); Phosphatidylglycerophosphatase and protein-tyrosine phosphatase 1 (PTPMT1, Q8WUK0); Cardiolipin synthase (CRLS1, Q9UJA2); Glycerol-3-phosphate acyltransferase

Genes in the diagram:
GPAM

Metabolites:
CDP-DG(16:1(9Z)/18:1(9Z)); CDP-DG(18:0/18:2(9Z,12Z)); Coenzyme A; Cytidine monophosphate; Cytidine triphosphate; Dihydroxyacetone phosphate; Glycerol 3-phosphate; Heptadecanoyl-CoA; Hydrogen Ion; Linoleoyl-CoA; LysoPA(18:0/0:0); NAD; NADH; PA(18:0/18:2(9Z,12Z)); PG(16:0/16:0); PGP(18:0/18:2(9Z,12Z)); Phosphate; Pyrophosphate; Water

Reactions among these elements:
1. Dihydroxyacetone phosphate + NADH => Glycerol 3-phosphate + NAD; catalysed by Glycerol-3-phosphate dehydrogenase [NAD(+)], cytoplasmic (GPD1)
2. LysoPA(18:0/0:0) + Linoleoyl-CoA => PA(18:0/18:2(9Z,12Z)) + Coenzyme A; catalysed by 1-Acyl-sn-glycerol-3-phosphate acyltransferase epsilon (AGPAT5)
3. Cytidine triphosphate + PA(18:0/18:2(9Z,12Z)) => Pyrophosphate + CDP-DG(18:0/18:2(9Z,12Z)); catalysed by Phosphatidate cytidylyltransferase 2 (CDS2)
4. CDP-DG(18:0/18:2(9Z,12Z)) + Glycerol 3-phosphate => PGP(18:0/18:2(9Z,12Z)) + Cytidine monophosphate; catalysed by CDP-diacylglycerol--glycerol-3-phosphate 3-phosphatidyltransferase, mitochondrial (PGS1)

References:
PMID 16678169, PMID 21173190, PMID 22409430, PMID 16460752, PMID 24549054, PMID 7772607, PMID 14702039, PMID 17974005